One subsystem of Model Exported from COBRA Toolbox (emilpaulitz/PCM), a genome-scale metabolic model of Arabidopsis thaliana: 21 reactions and 7 genes.

1. carotenoid beta-end group lyase (decyclizing), EC 5.5.1.19
   Lycopene → gamma-carotene  (chloroplast)
   Genes: LOC104583450

2. carotenoid beta-end group lyase (decyclizing), EC 5.5.1.19
   gamma-carotene → beta-Carotene  (chloroplast)
   Genes: LOC104583450

3. beta-carotene,reduced ferredoxin [iron-sulfur] cluster:oxygen 3-oxidoreductase, EC 1.14.15.24
   2 O2, oxygen + 4 H+, proton + 4 Reduced ferredoxin + beta-Carotene → 2 H2O, water + 4 Oxidized ferredoxin + Zeaxanthin  (chloroplast)

4. alpha-carotene,reduced ferredoxin [iron-sulfur] cluster:oxygen 3-oxidoreductase, EC 1.14.15.24
   O2, oxygen + 2 H+, proton + 2 Reduced ferredoxin + alpha-Carotene ⇌ H2O, water + 2 Oxidized ferredoxin + Zeinoxanthin  (chloroplast)

5. zeinoxanthin,[reduced NADPH---hemoprotein reductase]:oxygen oxidoreductase (3-hydroxylating), EC 1.14.14.158
   O2, oxygen + H+, proton + [Reduced NADPH---hemoprotein reductase] + Zeinoxanthin ⇌ H2O, water + [Oxidized NADPH---hemoprotein reductase] + Lutein  (chloroplast)

6. rxn04770
   O2, oxygen + 2 alpha-Zeacarotene ⇌ 2 H2O, water + 2 delta-Carotene  (chloroplast)
   Note: GPR unknown but connects the carotenoid metabolism

7. carotenoid beta-end group lyase (decyclizing); 5.5.1.19
   delta-Carotene → alpha-Carotene  (chloroplast)
   Genes: LOC104583450

8. carotenoid psi-end group lyase (decyclizing); 5.5.1.18
   delta-Carotene ⇌ epsilon-Carotene  (chloroplast)
   Genes: LUT2

9. cytochrome P-450 reductase, EC 1.6.2.4
   NADPH + [Oxidized NADPH---hemoprotein reductase] ⇌ NADP+ + [Reduced NADPH---hemoprotein reductase]  (chloroplast)
   Note: Probably in the ER; noother way to reduce this compound was found

10. zeaxanthin,NADH:oxygen oxidoreductase, EC 1.14.15.21
   O2, oxygen + 2 H+, proton + 2 Reduced ferredoxin + Zeaxanthin → H2O, water + 2 Oxidized ferredoxin + Antheraxanthin  (chloroplast)

11. zeaxanthin,NADH:oxygen oxidoreductase, EC 1.14.15.21
   2 O2, oxygen + 4 H+, proton + 4 Reduced ferredoxin + Zeaxanthin → 2 H2O, water + 4 Oxidized ferredoxin + Violaxanthin  (chloroplast)

12. carotenoid psi-end group lyase (decyclizing); 5.5.1.18
   Lycopene → delta-Carotene  (chloroplast)
   Genes: LOC100821922

13. geranylgeranyl-diphosphate:geranylgeranyl-diphosphate geranylgeranyltransferase (prephytoene-diphosphate-forming); 2.5.2.32, EC 2.5.1.32, 2.5.1.148
   2 Geranylgeranyl_diphosphate ⇌ Diphosphate, Pyrophosphate + Prephytoene diphosphate  (chloroplast)

14. prephytoene diphosphate:geranylgeranyl-diphosphate geranylgeranyltransferase; 2.5.2.32, EC 2.5.1.32
   Prephytoene diphosphate ⇌ Diphosphate, Pyrophosphate + 15-cis-Phytoene  (chloroplast)
   Genes: PSY

15. prephytoene diphosphate:geranylgeranyl-diphosphate geranylgeranyltransferase; 2.5.2.32, EC 2.5.1.32
   Prephytoene diphosphate → Diphosphate, Pyrophosphate + all-trans-Phytoene  (chloroplast)
   Genes: LOC100831790

16. carotenoid psi-end group lyase (decyclizing); 5.5.1.18
   all-trans-Neurosporene ⇌ alpha-Zeacarotene  (chloroplast)
   Genes: LUT2

17. carotenoid beta-end group lyase (decyclizing); 5.5.1.19
   all-trans-Neurosporene ⇌ beta-Zeacarotene  (chloroplast)
   Genes: LYC

18. carotenoid beta-end group lyase (decyclizing); 5.5.1.19
   beta-Zeacarotene ⇌ 7,8-Dihydro-beta-carotene  (chloroplast)
   Genes: LYC

19. 9,15,9'-tricis-zeta-carotene cis-trans-isomerase, EC 5.2.1.12
   9,15,9'-tricis-zeta-Carotene ⇌ 9,9'-dicis-zeta-Carotene  (chloroplast)
   Genes: Z-ISO

20. 9,9'-dicis-zeta-carotene:quinone oxidoreductase, EC 1.3.5.6
   Quinone + 9,9'-dicis-zeta-Carotene ⇌ Hydroquinone + 7,9,9'-tricis-Neurosporene  (chloroplast)

21. 7,9,9'-tricis-neurosporene:quinone oxidoreductase, EC 1.3.5.6
   Quinone + 7,9,9'-tricis-Neurosporene ⇌ Hydroquinone + 7,9,7',9'-tetracis-Lycopene  (chloroplast)

Subsystem: Carotenoid metabolism